Fatty acid desaturation (even-chain) in Homo sapiens
Subsystem of blankName (saracardoso/Metabolic_Models), a genome-scale metabolic model of Homo sapiens. It holds 12 reactions and 6 genes.

1. MAR02281, EC 1.14.19.1
   H+ + myristoyl-CoA + NADPH + O2 => (9E)-tetradecenoyl-CoA + 2 H2O + NADP+  (cytosol)
   Genes: SCD or SCD5 Closed in the default model.

2. MAR02282, EC 1.14.19.1
   H+ + myristoyl-CoA + NADPH + O2 => (7Z)-tetradecenoyl-CoA + 2 H2O + NADP+  (cytosol)
   Genes: SCD or SCD5

3. MAR02284, EC 1.14.19.1
   H+ + myristoyl-CoA + NADPH + O2 => 5-tetradecenoyl-CoA + 2 H2O + NADP+  (cytosol)
   Genes: SCD or SCD5

4. MAR02286, EC 1.14.19.1
   H+ + NADPH + O2 + palmitoyl-CoA => 2 H2O + NADP+ + palmitoleoyl-CoA  (cytosol)
   Genes: SCD or SCD5 Closed in the default model.

5. MAR02287, EC 1.14.19.1
   H+ + NADPH + O2 + palmitoyl-CoA => 7-hexadecenoyl-CoA + 2 H2O + NADP+  (cytosol)
   Genes: SCD or SCD5 Closed in the default model.

6. MAR02292, EC 1.14.19.1
   H+ + NADPH + O2 + stearoyl-CoA => (13Z)-octadecenoyl-CoA + 2 H2O + NADP+  (cytosol)
   Genes: SCD or SCD5 Closed in the default model.

7. MAR02293, EC 1.14.19.1
   H+ + NADPH + O2 + stearoyl-CoA => cis-vaccenoyl-CoA + 2 H2O + NADP+  (cytosol)
   Genes: SCD or SCD5

8. MAR02294, EC 1.14.19.1
   H+ + NADPH + O2 + stearoyl-CoA => 2 H2O + NADP+ + oleoyl-CoA  (cytosol)
   Genes: SCD or SCD5 or FADS6

9. MAR02359, EC 1.14.19.-
   H+ + NADPH + O2 + oleoyl-CoA => (6Z,9Z)-octadecadienoyl-CoA + 2 H2O + NADP+  (cytosol)
   Genes: FADS2 or FADS1 or FADS3

10. MAR02295, EC 1.14.19.1
   H+ + NADPH + O2 + stearoyl-CoA => (9E)-octadecenoyl-CoA + 2 H2O + NADP+  (cytosol)
   Genes: SCD or SCD5

11. MAR02296, EC 1.14.19.1
   H+ + NADPH + O2 + stearoyl-CoA => (7Z)-octadecenoyl-CoA + 2 H2O + NADP+  (cytosol)
   Genes: SCD or SCD5

12. MAR02365, EC 1.14.19.-
   (8Z,11Z)-eicosadienoyl-CoA + H+ + NADPH + O2 => (5Z,8Z,11Z)-eicosatrienoyl-CoA + 2 H2O + NADP+  (cytosol)
   Genes: FADS2 or FADS1 or FADS3